# Toluene degradation - Sphingorhabdus sp. SMR4y
KEGG pathway sfla00623
Organism: Sphingorhabdus sp. SMR4y (Prokaryotes > Bacteria > Alphaproteobacteria > Sphingorhabdus)
Derived from the reference map by orthology, which does not show that the pathway is active here.
Class: Metabolism > Xenobiotics biodegradation and metabolism

Reactions:
3-Chloro-2-methyldienelactone => 3-Chloro-2-methylmaleylacetate. 3-Chloro-2-methyldienelactone + H2O <=> 3-Chloro-2-methylmaleylacetate (R09220, EC 3.1.1.45). Catalysed by carboxymethylenebutenolidase: clcD (SPHFLASMR4Y_02303).
2-Chloro-5-methyl-cis-dienelactone => 2-Chloro-5-methylmaleylacetate. 2-Chloro-5-methyl-cis-dienelactone + H2O <=> 2-Chloro-5-methylmaleylacetate (R09222, EC 3.1.1.45). Catalysed by carboxymethylenebutenolidase: clcD.
